ecModel_batch (SysBioChalmers/EnzymeConstrained_humanModels): Nucleotide metabolism (part 3 of 3)
Organism: Homo sapiens
575 reactions and 173 genes.

386. (No1)
   0.0011574 prot_Q9Y5L3 + pmet_HMR_8474 → AMP + 2 H+ + 2 Pi  (extracellular)
   Genes: ENTPD2

387. (No2)
   3.23e-07 prot_P49961 + pmet_HMR_8474 → AMP + 2 H+ + 2 Pi  (extracellular)
   Genes: ENTPD1

388. (No3)
   3.23e-07 prot_O75355 + pmet_HMR_8474 → AMP + 2 H+ + 2 Pi  (extracellular)
   Genes: ENTPD3

389. (No4)
   1.1671e-06 prot_Q8WVQ1 + pmet_HMR_8474 → AMP + 2 H+ + 2 Pi  (extracellular)
   Genes: CANT1

390. (No5)
   7.2527e-08 prot_O75356 + pmet_HMR_8474 → AMP + 2 H+ + 2 Pi  (extracellular)
   Genes: ENTPD5

391. (No6)
   3.23e-07 prot_Q5MY95 + pmet_HMR_8474 → AMP + 2 H+ + 2 Pi  (extracellular)
   Genes: ENTPD8

392. (No7)
   1.1671e-06 prot_Q9Y227 + pmet_HMR_8474 → AMP + 2 H+ + 2 Pi  (extracellular)
   Genes: ENTPD4

393. (No8)
   1.1671e-06 prot_O75354 + pmet_HMR_8474 → AMP + 2 H+ + 2 Pi  (extracellular)
   Genes: ENTPD6

394. (arm)
   H+ + NADPH + oxidized thioredoxin → pmet_HMR_8482  (mitochondria)
   Genes: TXNRD2 or TXNRD3 or TXNRD1 or ENSG00000283374

395. (No1)
   8.3417e-06 prot_Q9NNW7 [extracellular] + pmet_HMR_8482 [mitochondria] → NADP+ [mitochondria] + thioredoxin [mitochondria]
   Genes: TXNRD2

396. (No2)
   8.3417e-06 prot_Q86VQ6 [extracellular] + pmet_HMR_8482 [mitochondria] → NADP+ [mitochondria] + thioredoxin [mitochondria]
   Genes: TXNRD3

397. (No3)
   8.3417e-06 prot_Q16881 [extracellular] + pmet_HMR_8482 [mitochondria] → NADP+ [mitochondria] + thioredoxin [mitochondria]
   Genes: TXNRD1

398. (arm)
   H2O + UDP → pmet_HMR_8485  (Golgi apparatus)
   Genes: CANT1 or ENTPD4 or ENTPD6

399. (No1)
   1.1671e-06 prot_Q8WVQ1 [extracellular] + pmet_HMR_8485 [Golgi apparatus] → H+ [Golgi apparatus] + Pi [Golgi apparatus] + UMP [Golgi apparatus]
   Genes: CANT1

400. (No2)
   1.1671e-06 prot_Q9Y227 [extracellular] + pmet_HMR_8485 [Golgi apparatus] → H+ [Golgi apparatus] + Pi [Golgi apparatus] + UMP [Golgi apparatus]
   Genes: ENTPD4

401. (No3)
   1.1671e-06 prot_O75354 [extracellular] + pmet_HMR_8485 [Golgi apparatus] → H+ [Golgi apparatus] + Pi [Golgi apparatus] + UMP [Golgi apparatus]
   Genes: ENTPD6

402. (arm)
   H2O + UMP → pmet_HMR_8487  (extracellular)
   Genes: NT5C3A or NT5E

403. (No1)
   9.6117e-07 prot_Q9H0P0 + pmet_HMR_8487 → Pi + uridine  (extracellular)
   Genes: NT5C3A

404. (No2)
   9.6117e-07 prot_P21589 + pmet_HMR_8487 → Pi + uridine  (extracellular)
   Genes: NT5E

405. (No1)
   H2O [cytosol] + XTP [cytosol] + 4.2735e-07 prot_Q9BY32 [extracellular] → H+ [cytosol] + PPi [cytosol] + xanthosine-5-phosphate [cytosol]
   Genes: ITPA

406. (No1)
   H2O [cytosol] + ITP [cytosol] + 4.2735e-07 prot_Q9BY32 [extracellular] → H+ [cytosol] + IMP [cytosol] + PPi [cytosol]
   Genes: ITPA

407. (No1)
   dCMP [lysosome] + H2O [lysosome] + 1.1574e-06 prot_P11117 [extracellular] → deoxycytidine [lysosome] + Pi [lysosome]
   Genes: ACP2

408. (No1)
   dAMP [lysosome] + H2O [lysosome] + 1.1574e-06 prot_P11117 [extracellular] → deoxyadenosine [lysosome] + Pi [lysosome]
   Genes: ACP2

409. (No1)
   dGMP [lysosome] + H2O [lysosome] + 1.1574e-06 prot_P11117 [extracellular] → deoxyguanosine [lysosome] + Pi [lysosome]
   Genes: ACP2

410. ADPribose Diphosphatase, Mitochondrial (No1)
   H2O [mitochondria] + ADP-ribose [mitochondria] + 7.9365e-06 prot_Q9BW91 [extracellular] → AMP [mitochondria] + 2 H+ [mitochondria] + ribose-5-phosphate [mitochondria]
   Genes: NUDT9

411. (reversible) (No1)
   CMP [cytosol] + GTP [cytosol] + 2.1368e-06 prot_P30085 [extracellular] → CDP [cytosol] + GDP [cytosol]
   Genes: CMPK1

412. (reversible) (No1)
   ATP [cytosol] + CMP [cytosol] + 2.1368e-06 prot_P30085 [extracellular] → ADP [cytosol] + CDP [cytosol]
   Genes: CMPK1

413. (reversible) (No1)
   ATP [mitochondria] + CMP [mitochondria] + 2.1368e-06 prot_Q5EBM0 [extracellular] → ADP [mitochondria] + CDP [mitochondria]
   Genes: CMPK2

414. (No1)
   ADP [mitochondria] + CDP [mitochondria] + 1.4775e-06 prot_Q5EBM0 [extracellular] → ATP [mitochondria] + CMP [mitochondria]
   Genes: CMPK2

415. (reversible) (No1)
   AMP [cytosol] + GTP [cytosol] + 3.2978e-07 prot_Q9Y6K8 [extracellular] → ADP [cytosol] + GDP [cytosol]
   Genes: AK5

416. (reversible) (No1)
   AMP [mitochondria] + GTP [mitochondria] + 2.3742e-06 prot_Q9UIJ7 [extracellular] → ADP [mitochondria] + GDP [mitochondria]
   Genes: AK3

417. (reversible) (arm)
   ATP + GDP → pmet_HMR_7882_REV  (nucleus)
   Genes: NME1-NME2 or NME1 or NME2

418. (reversible) (No1)
   1.0522e-06 prot_P15531 [extracellular] + pmet_HMR_7882_REV [nucleus] → ADP [nucleus] + GTP [nucleus]
   Genes: NME1

419. (reversible) (No2)
   1.0522e-06 prot_P22392 [extracellular] + pmet_HMR_7882_REV [nucleus] → ADP [nucleus] + GTP [nucleus]
   Genes: NME2

420. (reversible) (arm)
   ATP + UDP → pmet_HMR_7883_REV  (mitochondria)
   Genes: NME1-NME2 or NME3 or NME4 or NME5 or NME7 or AK9 or NME6 or NME1 or NME2

421. (reversible) (No1)
   1.0522e-06 prot_Q13232 [extracellular] + pmet_HMR_7883_REV [mitochondria] → ADP [mitochondria] + UTP [mitochondria]
   Genes: NME3

422. (arm)
   ADP + UTP → pmet_HMR_7883  (mitochondria)
   Genes: NME1-NME2 or NME3 or NME4 or NME5 or NME7 or AK9 or NME6 or NME1 or NME2

423. (No1)
   1.9841e-07 prot_Q13232 [extracellular] + pmet_HMR_7883 [mitochondria] → ATP [mitochondria] + UDP [mitochondria]
   Genes: NME3

424. (No2)
   1.9841e-07 prot_O00746 [extracellular] + pmet_HMR_7883 [mitochondria] → ATP [mitochondria] + UDP [mitochondria]
   Genes: NME4

425. (No3)
   5.5556e-07 prot_P56597 [extracellular] + pmet_HMR_7883 [mitochondria] → ATP [mitochondria] + UDP [mitochondria]
   Genes: NME5

426. (No4)
   1.9841e-07 prot_Q9Y5B8 [extracellular] + pmet_HMR_7883 [mitochondria] → ATP [mitochondria] + UDP [mitochondria]
   Genes: NME7

427. (No5)
   5.5556e-07 prot_Q5TCS8 [extracellular] + pmet_HMR_7883 [mitochondria] → ATP [mitochondria] + UDP [mitochondria]
   Genes: AK9

428. (No6)
   1.9841e-07 prot_O75414 [extracellular] + pmet_HMR_7883 [mitochondria] → ATP [mitochondria] + UDP [mitochondria]
   Genes: NME6

429. (No7)
   1.9841e-07 prot_P15531 [extracellular] + pmet_HMR_7883 [mitochondria] → ATP [mitochondria] + UDP [mitochondria]
   Genes: NME1

430. (No8)
   1.9841e-07 prot_P22392 [extracellular] + pmet_HMR_7883 [mitochondria] → ATP [mitochondria] + UDP [mitochondria]
   Genes: NME2

431. (reversible) (No2)
   1.0522e-06 prot_O00746 [extracellular] + pmet_HMR_7883_REV [mitochondria] → ADP [mitochondria] + UTP [mitochondria]
   Genes: NME4

432. (reversible) (No3)
   1.0522e-06 prot_P56597 [extracellular] + pmet_HMR_7883_REV [mitochondria] → ADP [mitochondria] + UTP [mitochondria]
   Genes: NME5

433. (reversible) (No4)
   1.0522e-06 prot_Q9Y5B8 [extracellular] + pmet_HMR_7883_REV [mitochondria] → ADP [mitochondria] + UTP [mitochondria]
   Genes: NME7

434. (reversible) (No5)
   1.0522e-06 prot_Q5TCS8 [extracellular] + pmet_HMR_7883_REV [mitochondria] → ADP [mitochondria] + UTP [mitochondria]
   Genes: AK9

435. (reversible) (No6)
   1.0522e-06 prot_O75414 [extracellular] + pmet_HMR_7883_REV [mitochondria] → ADP [mitochondria] + UTP [mitochondria]
   Genes: NME6

436. (reversible) (No7)
   1.0522e-06 prot_P15531 [extracellular] + pmet_HMR_7883_REV [mitochondria] → ADP [mitochondria] + UTP [mitochondria]
   Genes: NME1

437. (reversible) (No8)
   1.0522e-06 prot_P22392 [extracellular] + pmet_HMR_7883_REV [mitochondria] → ADP [mitochondria] + UTP [mitochondria]
   Genes: NME2

438. (reversible) (arm)
   ATP + UDP → pmet_HMR_7884_REV  (nucleus)
   Genes: NME1-NME2 or NME1 or NME2

439. (reversible) (No1)
   1.0522e-06 prot_P15531 [extracellular] + pmet_HMR_7884_REV [nucleus] → ADP [nucleus] + UTP [nucleus]
   Genes: NME1

440. (reversible) (No2)
   1.0522e-06 prot_P22392 [extracellular] + pmet_HMR_7884_REV [nucleus] → ADP [nucleus] + UTP [nucleus]
   Genes: NME2

441. (reversible) (No1)
   ATP [nucleus] + CMP [nucleus] + 2.1368e-06 prot_P30085 [extracellular] → ADP [nucleus] + CDP [nucleus]
   Genes: CMPK1

442. (reversible) (No1)
   CMP [nucleus] + GTP [nucleus] + 2.1368e-06 prot_P30085 [extracellular] → CDP [nucleus] + GDP [nucleus]
   Genes: CMPK1

443. HMR_4344, EC 1.3.1.1
   5,6-Dihydrouracil + NAD+ → H+ + NADH + uracil  (cytosol)

444. (reversible), EC 1.3.1.1
   H+ + NADH + uracil → 5,6-Dihydrouracil + NAD+  (cytosol)

445. (arm)
   2-deoxy-D-ribose-1-phosphate + uracil → pmet_HMR_4680  (cytosol)
   Genes: UPP2 or UPP1

446. (No1)
   6.5591e-05 prot_O95045 [extracellular] + pmet_HMR_4680 [cytosol] → deoxyuridine [cytosol] + Pi [cytosol]
   Genes: UPP2

447. (No1)
   ATP [cytosol] + deoxyuridine [cytosol] + 5.2411e-05 prot_P04183 [extracellular] → ADP [cytosol] + dUMP [cytosol] + H+ [cytosol]
   Genes: TK1

448. (reversible) (arm)
   deoxyuridine + Pi → pmet_HMR_4680_REV  (cytosol)
   Genes: UPP2 or UPP1

449. (reversible) (No1)
   6.5591e-05 prot_O95045 [extracellular] + pmet_HMR_4680_REV [cytosol] → 2-deoxy-D-ribose-1-phosphate [cytosol] + uracil [cytosol]
   Genes: UPP2

450. (reversible) (No2)
   6.5591e-05 prot_Q16831 [extracellular] + pmet_HMR_4680_REV [cytosol] → 2-deoxy-D-ribose-1-phosphate [cytosol] + uracil [cytosol]
   Genes: UPP1

451. (No2)
   6.5591e-05 prot_Q16831 [extracellular] + pmet_HMR_4680 [cytosol] → deoxyuridine [cytosol] + Pi [cytosol]
   Genes: UPP1

452. (No1)
   ATP [mitochondria] + dUMP [mitochondria] + 5.787e-05 prot_P23919 [extracellular] → ADP [mitochondria] + dUDP [mitochondria]
   Genes: DTYMK

453. (No1)
   ATP [mitochondria] + deoxyuridine [mitochondria] + 5.2411e-05 prot_O00142 [extracellular] → ADP [mitochondria] + dUMP [mitochondria] + H+ [mitochondria]
   Genes: TK2

454. (arm)
   dUMP + H2O → pmet_HMR_6626  (mitochondria)
   Genes: NT5C or NT5M

455. (No1)
   2.8607e-07 prot_Q8TCD5 [extracellular] + pmet_HMR_6626 [mitochondria] → deoxyuridine [mitochondria] + Pi [mitochondria]
   Genes: NT5C

456. (No2)
   2.8607e-07 prot_Q9NPB1 [extracellular] + pmet_HMR_6626 [mitochondria] → deoxyuridine [mitochondria] + Pi [mitochondria]
   Genes: NT5M

457. (arm)
   ADP + dITP → pmet_HMR_7878  (cytosol)
   Genes: NME1-NME2 or NME3 or NME4 or NME5 or NME7 or NME6 or NME1 or NME2

458. (No1)
   1.9841e-07 prot_Q13232 [extracellular] + pmet_HMR_7878 [cytosol] → ATP [cytosol] + dIDP [cytosol]
   Genes: NME3

459. (reversible) (arm)
   ATP + dIDP → pmet_HMR_7878_REV  (cytosol)
   Genes: NME1-NME2 or NME3 or NME4 or NME5 or NME7 or NME6 or NME1 or NME2

460. (reversible) (No1)
   1.0522e-06 prot_Q13232 [extracellular] + pmet_HMR_7878_REV [cytosol] → ADP [cytosol] + dITP [cytosol]
   Genes: NME3

461. (No1)
   dITP [cytosol] + H2O [cytosol] + 4.2735e-07 prot_Q9BY32 [extracellular] → dIMP [cytosol] + H+ [cytosol] + PPi [cytosol]
   Genes: ITPA

462. (No1)
   dIMP [cytosol] + H2O [cytosol] + 2.8607e-07 prot_Q8TCD5 [extracellular] → deoxyinosine [cytosol] + Pi [cytosol]
   Genes: NT5C

463. (reversible) (No2)
   1.0522e-06 prot_O00746 [extracellular] + pmet_HMR_7878_REV [cytosol] → ADP [cytosol] + dITP [cytosol]
   Genes: NME4

464. (reversible) (No3)
   1.0522e-06 prot_P56597 [extracellular] + pmet_HMR_7878_REV [cytosol] → ADP [cytosol] + dITP [cytosol]
   Genes: NME5

465. (reversible) (No4)
   1.0522e-06 prot_Q9Y5B8 [extracellular] + pmet_HMR_7878_REV [cytosol] → ADP [cytosol] + dITP [cytosol]
   Genes: NME7

466. (reversible) (No5)
   1.0522e-06 prot_O75414 [extracellular] + pmet_HMR_7878_REV [cytosol] → ADP [cytosol] + dITP [cytosol]
   Genes: NME6

467. (reversible) (No6)
   1.0522e-06 prot_P15531 [extracellular] + pmet_HMR_7878_REV [cytosol] → ADP [cytosol] + dITP [cytosol]
   Genes: NME1

468. (reversible) (No7)
   1.0522e-06 prot_P22392 [extracellular] + pmet_HMR_7878_REV [cytosol] → ADP [cytosol] + dITP [cytosol]
   Genes: NME2

469. (No2)
   1.9841e-07 prot_O00746 [extracellular] + pmet_HMR_7878 [cytosol] → ATP [cytosol] + dIDP [cytosol]
   Genes: NME4

470. (No3)
   1.9841e-07 prot_P56597 [extracellular] + pmet_HMR_7878 [cytosol] → ATP [cytosol] + dIDP [cytosol]
   Genes: NME5

471. (No4)
   1.9841e-07 prot_Q9Y5B8 [extracellular] + pmet_HMR_7878 [cytosol] → ATP [cytosol] + dIDP [cytosol]
   Genes: NME7

472. (No5)
   1.9841e-07 prot_O75414 [extracellular] + pmet_HMR_7878 [cytosol] → ATP [cytosol] + dIDP [cytosol]
   Genes: NME6

473. (No6)
   1.9841e-07 prot_P15531 [extracellular] + pmet_HMR_7878 [cytosol] → ATP [cytosol] + dIDP [cytosol]
   Genes: NME1

474. (No7)
   1.9841e-07 prot_P22392 [extracellular] + pmet_HMR_7878 [cytosol] → ATP [cytosol] + dIDP [cytosol]
   Genes: NME2

475. (arm)
   ADP + dITP → pmet_HMR_7881  (nucleus)
   Genes: NME1-NME2 or NME1 or NME2

476. (No1)
   1.9841e-07 prot_P15531 [extracellular] + pmet_HMR_7881 [nucleus] → ATP [nucleus] + dIDP [nucleus]
   Genes: NME1

477. (reversible) (arm)
   ATP + dIDP → pmet_HMR_7881_REV  (nucleus)
   Genes: NME1-NME2 or NME1 or NME2

478. (reversible) (No1)
   1.0522e-06 prot_P15531 [extracellular] + pmet_HMR_7881_REV [nucleus] → ADP [nucleus] + dITP [nucleus]
   Genes: NME1

479. (reversible) (No2)
   1.0522e-06 prot_P22392 [extracellular] + pmet_HMR_7881_REV [nucleus] → ADP [nucleus] + dITP [nucleus]
   Genes: NME2

480. (No2)
   1.9841e-07 prot_P22392 [extracellular] + pmet_HMR_7881 [nucleus] → ATP [nucleus] + dIDP [nucleus]
   Genes: NME2

481. (arm)
   ADP + dTTP → pmet_HMR_7886  (mitochondria)
   Genes: NME1-NME2 or NME3 or NME4 or NME5 or NME7 or AK9 or NME6 or NME1 or NME2

482. (No1)
   1.9841e-07 prot_Q13232 [extracellular] + pmet_HMR_7886 [mitochondria] → ATP [mitochondria] + dTDP [mitochondria]
   Genes: NME3

483. (reversible) (arm)
   ATP + dTDP → pmet_HMR_7886_REV  (mitochondria)
   Genes: NME1-NME2 or NME3 or NME4 or NME5 or NME7 or AK9 or NME6 or NME1 or NME2

484. (reversible) (No1)
   2.0886e-05 prot_Q13232 [extracellular] + pmet_HMR_7886_REV [mitochondria] → ADP [mitochondria] + dTTP [mitochondria]
   Genes: NME3

485. (reversible) (No2)
   2.0886e-05 prot_O00746 [extracellular] + pmet_HMR_7886_REV [mitochondria] → ADP [mitochondria] + dTTP [mitochondria]
   Genes: NME4

486. (reversible) (No3)
   2.0886e-05 prot_P56597 [extracellular] + pmet_HMR_7886_REV [mitochondria] → ADP [mitochondria] + dTTP [mitochondria]
   Genes: NME5

487. (reversible) (No4)
   2.0886e-05 prot_Q9Y5B8 [extracellular] + pmet_HMR_7886_REV [mitochondria] → ADP [mitochondria] + dTTP [mitochondria]
   Genes: NME7

488. (reversible) (No5)
   2.0886e-05 prot_Q5TCS8 [extracellular] + pmet_HMR_7886_REV [mitochondria] → ADP [mitochondria] + dTTP [mitochondria]
   Genes: AK9

489. (reversible) (No6)
   2.0886e-05 prot_O75414 [extracellular] + pmet_HMR_7886_REV [mitochondria] → ADP [mitochondria] + dTTP [mitochondria]
   Genes: NME6

490. (reversible) (No7)
   2.0886e-05 prot_P15531 [extracellular] + pmet_HMR_7886_REV [mitochondria] → ADP [mitochondria] + dTTP [mitochondria]
   Genes: NME1

491. (reversible) (No8)
   2.0886e-05 prot_P22392 [extracellular] + pmet_HMR_7886_REV [mitochondria] → ADP [mitochondria] + dTTP [mitochondria]
   Genes: NME2

492. (No2)
   1.9841e-07 prot_O00746 [extracellular] + pmet_HMR_7886 [mitochondria] → ATP [mitochondria] + dTDP [mitochondria]
   Genes: NME4

493. (No3)
   5.5556e-07 prot_P56597 [extracellular] + pmet_HMR_7886 [mitochondria] → ATP [mitochondria] + dTDP [mitochondria]
   Genes: NME5

494. (No4)
   1.9841e-07 prot_Q9Y5B8 [extracellular] + pmet_HMR_7886 [mitochondria] → ATP [mitochondria] + dTDP [mitochondria]
   Genes: NME7

495. (No5)
   5.5556e-07 prot_Q5TCS8 [extracellular] + pmet_HMR_7886 [mitochondria] → ATP [mitochondria] + dTDP [mitochondria]
   Genes: AK9

496. (No6)
   1.9841e-07 prot_O75414 [extracellular] + pmet_HMR_7886 [mitochondria] → ATP [mitochondria] + dTDP [mitochondria]
   Genes: NME6

497. (No7)
   1.9841e-07 prot_P15531 [extracellular] + pmet_HMR_7886 [mitochondria] → ATP [mitochondria] + dTDP [mitochondria]
   Genes: NME1

498. (No8)
   1.9841e-07 prot_P22392 [extracellular] + pmet_HMR_7886 [mitochondria] → ATP [mitochondria] + dTDP [mitochondria]
   Genes: NME2

499. (arm)
   ADP + dTTP → pmet_HMR_7887  (nucleus)
   Genes: NME1-NME2 or NME1 or NME2

500. (No1)
   1.9841e-07 prot_P15531 [extracellular] + pmet_HMR_7887 [nucleus] → ATP [nucleus] + dTDP [nucleus]
   Genes: NME1

501. (reversible) (arm)
   ATP + dTDP → pmet_HMR_7887_REV  (nucleus)
   Genes: NME1-NME2 or NME1 or NME2

502. (reversible) (No1)
   2.0886e-05 prot_P15531 [extracellular] + pmet_HMR_7887_REV [nucleus] → ADP [nucleus] + dTTP [nucleus]
   Genes: NME1

503. (reversible) (No2)
   2.0886e-05 prot_P22392 [extracellular] + pmet_HMR_7887_REV [nucleus] → ADP [nucleus] + dTTP [nucleus]
   Genes: NME2

504. (No2)
   1.9841e-07 prot_P22392 [extracellular] + pmet_HMR_7887 [nucleus] → ATP [nucleus] + dTDP [nucleus]
   Genes: NME2

505. (arm)
   ADP + dUTP → pmet_HMR_7889  (nucleus)
   Genes: NME1-NME2 or NME1 or NME2

506. (No1)
   1.9841e-07 prot_P15531 [extracellular] + pmet_HMR_7889 [nucleus] → ATP [nucleus] + dUDP [nucleus]
   Genes: NME1

507. (reversible) (arm)
   ATP + dUDP → pmet_HMR_7889_REV  (nucleus)
   Genes: NME1-NME2 or NME1 or NME2

508. (reversible) (No1)
   1.0522e-06 prot_P15531 [extracellular] + pmet_HMR_7889_REV [nucleus] → ADP [nucleus] + dUTP [nucleus]
   Genes: NME1

509. (No1)
   dUTP [nucleus] + H2O [nucleus] + 3.0292e-05 prot_P33316 [extracellular] → dUMP [nucleus] + H+ [nucleus] + PPi [nucleus]
   Genes: DUT

510. (reversible) (No2)
   1.0522e-06 prot_P22392 [extracellular] + pmet_HMR_7889_REV [nucleus] → ADP [nucleus] + dUTP [nucleus]
   Genes: NME2

511. (No2)
   1.9841e-07 prot_P22392 [extracellular] + pmet_HMR_7889 [nucleus] → ATP [nucleus] + dUDP [nucleus]
   Genes: NME2

512. (arm)
   ADP + dCTP → pmet_HMR_7890  (mitochondria)
   Genes: NME1-NME2 or NME3 or NME4 or NME5 or NME7 or AK9 or NME6 or NME1 or NME2

513. (No1)
   1.9841e-07 prot_Q13232 [extracellular] + pmet_HMR_7890 [mitochondria] → ATP [mitochondria] + dCDP [mitochondria]
   Genes: NME3

514. (reversible) (arm)
   ATP + dCDP → pmet_HMR_7890_REV  (mitochondria)
   Genes: NME1-NME2 or NME3 or NME4 or NME5 or NME7 or AK9 or NME6 or NME1 or NME2

515. (reversible) (No1)
   1.0522e-06 prot_Q13232 [extracellular] + pmet_HMR_7890_REV [mitochondria] → ADP [mitochondria] + dCTP [mitochondria]
   Genes: NME3

516. (reversible) (No2)
   1.0522e-06 prot_O00746 [extracellular] + pmet_HMR_7890_REV [mitochondria] → ADP [mitochondria] + dCTP [mitochondria]
   Genes: NME4

517. (reversible) (No3)
   1.0522e-06 prot_P56597 [extracellular] + pmet_HMR_7890_REV [mitochondria] → ADP [mitochondria] + dCTP [mitochondria]
   Genes: NME5

518. (reversible) (No4)
   1.0522e-06 prot_Q9Y5B8 [extracellular] + pmet_HMR_7890_REV [mitochondria] → ADP [mitochondria] + dCTP [mitochondria]
   Genes: NME7

519. (reversible) (No5)
   1.0522e-06 prot_Q5TCS8 [extracellular] + pmet_HMR_7890_REV [mitochondria] → ADP [mitochondria] + dCTP [mitochondria]
   Genes: AK9

520. (reversible) (No6)
   1.0522e-06 prot_O75414 [extracellular] + pmet_HMR_7890_REV [mitochondria] → ADP [mitochondria] + dCTP [mitochondria]
   Genes: NME6

521. (reversible) (No7)
   1.0522e-06 prot_P15531 [extracellular] + pmet_HMR_7890_REV [mitochondria] → ADP [mitochondria] + dCTP [mitochondria]
   Genes: NME1

522. (reversible) (No8)
   1.0522e-06 prot_P22392 [extracellular] + pmet_HMR_7890_REV [mitochondria] → ADP [mitochondria] + dCTP [mitochondria]
   Genes: NME2

523. (No2)
   1.9841e-07 prot_O00746 [extracellular] + pmet_HMR_7890 [mitochondria] → ATP [mitochondria] + dCDP [mitochondria]
   Genes: NME4

524. (No3)
   5.5556e-07 prot_P56597 [extracellular] + pmet_HMR_7890 [mitochondria] → ATP [mitochondria] + dCDP [mitochondria]
   Genes: NME5

525. (No4)
   1.9841e-07 prot_Q9Y5B8 [extracellular] + pmet_HMR_7890 [mitochondria] → ATP [mitochondria] + dCDP [mitochondria]
   Genes: NME7

526. (No5)
   5.5556e-07 prot_Q5TCS8 [extracellular] + pmet_HMR_7890 [mitochondria] → ATP [mitochondria] + dCDP [mitochondria]
   Genes: AK9

527. (No6)
   1.9841e-07 prot_O75414 [extracellular] + pmet_HMR_7890 [mitochondria] → ATP [mitochondria] + dCDP [mitochondria]
   Genes: NME6

528. (No7)
   1.9841e-07 prot_P15531 [extracellular] + pmet_HMR_7890 [mitochondria] → ATP [mitochondria] + dCDP [mitochondria]
   Genes: NME1

529. (No8)
   1.9841e-07 prot_P22392 [extracellular] + pmet_HMR_7890 [mitochondria] → ATP [mitochondria] + dCDP [mitochondria]
   Genes: NME2

530. (arm)
   ADP + ITP → pmet_HMR_7893  (nucleus)
   Genes: NME1-NME2 or NME1 or NME2

531. (No1)
   1.9841e-07 prot_P15531 [extracellular] + pmet_HMR_7893 [nucleus] → ATP [nucleus] + IDP [nucleus]
   Genes: NME1

532. (reversible) (arm)
   ATP + IDP → pmet_HMR_7893_REV  (nucleus)
   Genes: NME1-NME2 or NME1 or NME2

533. (reversible) (No1)
   1.0522e-06 prot_P15531 [extracellular] + pmet_HMR_7893_REV [nucleus] → ADP [nucleus] + ITP [nucleus]
   Genes: NME1

534. (reversible) (No2)
   1.0522e-06 prot_P22392 [extracellular] + pmet_HMR_7893_REV [nucleus] → ADP [nucleus] + ITP [nucleus]
   Genes: NME2

535. (No2)
   1.9841e-07 prot_P22392 [extracellular] + pmet_HMR_7893 [nucleus] → ATP [nucleus] + IDP [nucleus]
   Genes: NME2

536. (arm)
   ADP + dITP → pmet_HMR_7894  (mitochondria)
   Genes: NME1-NME2 or NME3 or NME4 or NME5 or NME7 or AK9 or NME6 or NME1 or NME2

537. (No1)
   1.9841e-07 prot_Q13232 [extracellular] + pmet_HMR_7894 [mitochondria] → ATP [mitochondria] + dIDP [mitochondria]
   Genes: NME3

538. (reversible) (arm)
   ATP + dIDP → pmet_HMR_7894_REV  (mitochondria)
   Genes: NME1-NME2 or NME3 or NME4 or NME5 or NME7 or AK9 or NME6 or NME1 or NME2

539. (reversible) (No1)
   1.0522e-06 prot_Q13232 [extracellular] + pmet_HMR_7894_REV [mitochondria] → ADP [mitochondria] + dITP [mitochondria]
   Genes: NME3

540. (reversible) (No2)
   1.0522e-06 prot_O00746 [extracellular] + pmet_HMR_7894_REV [mitochondria] → ADP [mitochondria] + dITP [mitochondria]
   Genes: NME4

541. (reversible) (No3)
   1.0522e-06 prot_P56597 [extracellular] + pmet_HMR_7894_REV [mitochondria] → ADP [mitochondria] + dITP [mitochondria]
   Genes: NME5

542. (reversible) (No4)
   1.0522e-06 prot_Q9Y5B8 [extracellular] + pmet_HMR_7894_REV [mitochondria] → ADP [mitochondria] + dITP [mitochondria]
   Genes: NME7

543. (reversible) (No5)
   1.0522e-06 prot_Q5TCS8 [extracellular] + pmet_HMR_7894_REV [mitochondria] → ADP [mitochondria] + dITP [mitochondria]
   Genes: AK9

544. (reversible) (No6)
   1.0522e-06 prot_O75414 [extracellular] + pmet_HMR_7894_REV [mitochondria] → ADP [mitochondria] + dITP [mitochondria]
   Genes: NME6

545. (reversible) (No7)
   1.0522e-06 prot_P15531 [extracellular] + pmet_HMR_7894_REV [mitochondria] → ADP [mitochondria] + dITP [mitochondria]
   Genes: NME1

546. (reversible) (No8)
   1.0522e-06 prot_P22392 [extracellular] + pmet_HMR_7894_REV [mitochondria] → ADP [mitochondria] + dITP [mitochondria]
   Genes: NME2

547. (No2)
   1.9841e-07 prot_O00746 [extracellular] + pmet_HMR_7894 [mitochondria] → ATP [mitochondria] + dIDP [mitochondria]
   Genes: NME4

548. (No3)
   5.5556e-07 prot_P56597 [extracellular] + pmet_HMR_7894 [mitochondria] → ATP [mitochondria] + dIDP [mitochondria]
   Genes: NME5

549. (No4)
   1.9841e-07 prot_Q9Y5B8 [extracellular] + pmet_HMR_7894 [mitochondria] → ATP [mitochondria] + dIDP [mitochondria]
   Genes: NME7

550. (No5)
   5.5556e-07 prot_Q5TCS8 [extracellular] + pmet_HMR_7894 [mitochondria] → ATP [mitochondria] + dIDP [mitochondria]
   Genes: AK9

551. (No6)
   1.9841e-07 prot_O75414 [extracellular] + pmet_HMR_7894 [mitochondria] → ATP [mitochondria] + dIDP [mitochondria]
   Genes: NME6

552. (No7)
   1.9841e-07 prot_P15531 [extracellular] + pmet_HMR_7894 [mitochondria] → ATP [mitochondria] + dIDP [mitochondria]
   Genes: NME1

553. (No8)
   1.9841e-07 prot_P22392 [extracellular] + pmet_HMR_7894 [mitochondria] → ATP [mitochondria] + dIDP [mitochondria]
   Genes: NME2

554. (arm)
   ADP + ITP → pmet_HMR_7895  (mitochondria)
   Genes: NME1-NME2 or NME3 or NME4 or NME5 or NME7 or AK9 or NME6 or NME1 or NME2

555. (No1)
   1.9841e-07 prot_Q13232 [extracellular] + pmet_HMR_7895 [mitochondria] → ATP [mitochondria] + IDP [mitochondria]
   Genes: NME3

556. (reversible) (arm)
   ATP + IDP → pmet_HMR_7895_REV  (mitochondria)
   Genes: NME1-NME2 or NME3 or NME4 or NME5 or NME7 or AK9 or NME6 or NME1 or NME2

557. (reversible) (No1)
   1.0522e-06 prot_Q13232 [extracellular] + pmet_HMR_7895_REV [mitochondria] → ADP [mitochondria] + ITP [mitochondria]
   Genes: NME3

558. (reversible) (No2)
   1.0522e-06 prot_O00746 [extracellular] + pmet_HMR_7895_REV [mitochondria] → ADP [mitochondria] + ITP [mitochondria]
   Genes: NME4

559. (reversible) (No3)
   1.0522e-06 prot_P56597 [extracellular] + pmet_HMR_7895_REV [mitochondria] → ADP [mitochondria] + ITP [mitochondria]
   Genes: NME5

560. (reversible) (No4)
   1.0522e-06 prot_Q9Y5B8 [extracellular] + pmet_HMR_7895_REV [mitochondria] → ADP [mitochondria] + ITP [mitochondria]
   Genes: NME7

561. (reversible) (No5)
   1.0522e-06 prot_Q5TCS8 [extracellular] + pmet_HMR_7895_REV [mitochondria] → ADP [mitochondria] + ITP [mitochondria]
   Genes: AK9

562. (reversible) (No6)
   1.0522e-06 prot_O75414 [extracellular] + pmet_HMR_7895_REV [mitochondria] → ADP [mitochondria] + ITP [mitochondria]
   Genes: NME6

563. (reversible) (No7)
   1.0522e-06 prot_P15531 [extracellular] + pmet_HMR_7895_REV [mitochondria] → ADP [mitochondria] + ITP [mitochondria]
   Genes: NME1

564. (reversible) (No8)
   1.0522e-06 prot_P22392 [extracellular] + pmet_HMR_7895_REV [mitochondria] → ADP [mitochondria] + ITP [mitochondria]
   Genes: NME2

565. (No2)
   1.9841e-07 prot_O00746 [extracellular] + pmet_HMR_7895 [mitochondria] → ATP [mitochondria] + IDP [mitochondria]
   Genes: NME4

566. (No3)
   5.5556e-07 prot_P56597 [extracellular] + pmet_HMR_7895 [mitochondria] → ATP [mitochondria] + IDP [mitochondria]
   Genes: NME5

567. (No4)
   1.9841e-07 prot_Q9Y5B8 [extracellular] + pmet_HMR_7895 [mitochondria] → ATP [mitochondria] + IDP [mitochondria]
   Genes: NME7

568. (No5)
   5.5556e-07 prot_Q5TCS8 [extracellular] + pmet_HMR_7895 [mitochondria] → ATP [mitochondria] + IDP [mitochondria]
   Genes: AK9

569. (No6)
   1.9841e-07 prot_O75414 [extracellular] + pmet_HMR_7895 [mitochondria] → ATP [mitochondria] + IDP [mitochondria]
   Genes: NME6

570. (No7)
   1.9841e-07 prot_P15531 [extracellular] + pmet_HMR_7895 [mitochondria] → ATP [mitochondria] + IDP [mitochondria]
   Genes: NME1

571. (No8)
   1.9841e-07 prot_P22392 [extracellular] + pmet_HMR_7895 [mitochondria] → ATP [mitochondria] + IDP [mitochondria]
   Genes: NME2

572. (No1)
   ADP [mitochondria] + dCMP [mitochondria] + H+ [mitochondria] + 8.5208e-05 prot_P27707 [extracellular] → ATP [mitochondria] + deoxycytidine [mitochondria]
   Genes: DCK

573. (reversible) (No1)
   ATP [mitochondria] + deoxycytidine [mitochondria] + 0.00069444 prot_P27707 [extracellular] → ADP [mitochondria] + dCMP [mitochondria] + H+ [mitochondria]
   Genes: DCK

574. (No1)
   adenosine [cytosol] + Pi [cytosol] + 0.0001634 prot_P00491 [extracellular] → adenine [cytosol] + ribose-1-phosphate [cytosol]
   Genes: PNP

575. (reversible) (No1)
   adenine [cytosol] + ribose-1-phosphate [cytosol] + 2.5253e-06 prot_P00491 [extracellular] → adenosine [cytosol] + Pi [cytosol]
   Genes: PNP